# ABC transporters - Listeria monocytogenes SLCC2378 (serotype 4e)
KEGG pathway lmoo02010
Organism: Listeria monocytogenes SLCC2378 (serotype 4e) (Prokaryotes > Bacteria > Bacilli > Listeria)
Genes are placed on KEGG's reference pathway by orthology. The organism may not use every step.
Class: Environmental Information Processing > Membrane transport

## Interactions and regulation (reference wiring, genes placed by orthology)
Key: -> activation, -| inhibition, => induced expression, =| repressed expression, --- binding, -+- dissociation, ..> indirect effect, -/- lost interaction, ... state change.
Orthophosphate is linked to the complex of pstB-1/pstB-2 + pstA + pstC + pstF (relation type not given)
L-Glutamine is linked to the complex of glnQ + glnP (relation type not given)
Teichoic acid is linked to the complex of tagH + tagG (relation type not given)
Hemine is linked to the complex of LMOSLCC2378_2376 [hrtA]/LMOSLCC2378_2582 [hrtA] + LMOSLCC2378_2375 [hrtB]/LMOSLCC2378_2583 [hrtB] (relation type not given)
Spermidine/Putrescine is linked to the complex of potA + potB + potC + potD (relation type not given)
Molybdate is linked to the complex of modC + modB + modA (relation type not given)
L-Cystine is linked to the complex of hisP + LMOSLCC2378_2351 [tcyM] + LMOSLCC2378_2352 [tcyL] + LMOSLCC2378_2353 [tcyK] (relation type not given)
Bacitracin is linked to the complex of LMOSLCC2378_1768 [bceA]/LMOSLCC2378_2142 [bceA] + LMOSLCC2378_2143 [bceB]/LMOSLCC2378_1767 [bceB] (relation type not given)
L-Arginine/L-Lysine/L-Histidine is linked to the complex of LMOSLCC2378_2318 [artQ] + LMOSLCC2378_2319 [artR] (relation type not given)
Maltose/Maltodextrin is linked to LMOSLCC2378_0299 [msmX] (relation type not given)
Betaine/Choline/L-Proline is linked to the complex of gbuA + gbuB + gbuC (relation type not given)
Betaine/Choline/L-Proline is linked to the complex of bilEA/opuCA + opuCD/opuCB + bilEB/opuCC (relation type not given)
Galactose oligosaccharide/Cyclomaltodextrin/Maltodextrin is linked to the complex of LMOSLCC2378_0299 [msmX] + malD/LMOSLCC2378_0269 [ganQ] + LMOSLCC2378_0268 [ganP]/LMOSLCC2378_2153 [ganP] + LMOSLCC2378_2154 [cycB]/LMOSLCC2378_0267 [cycB] (relation type not given)
Melibiose/Raffinose/Isomaltotriose is linked to LMOSLCC2378_0299 [msmX] (relation type not given)
Mannitol/D-Sorbitol is linked to LMOSLCC2378_0299 [msmX] (relation type not given)
D-Methionine is linked to the complex of metN/LMOSLCC2378_0306 [metN] + metI/LMOSLCC2378_0305 [metI] + LMOSLCC2378_0307 [metQ]/LMOSLCC2378_2419 [metQ] (relation type not given)
Sucrose/Maltose/alpha,alpha-Trehalose is linked to LMOSLCC2378_0299 [msmX] (relation type not given)
Aldotetraouronic acid is linked to the complex of LMOSLCC2378_2024 [lplC] + LMOSLCC2378_2025 [lplB] + LMOSLCC2378_2023 [lplA] (relation type not given)
Oligopeptide is linked to the complex of oppF + oppD + oppC + oppB + oppA (relation type not given)
Cellobiose is linked to LMOSLCC2378_0299 [msmX] (relation type not given)
alpha-1,5-L-Arabinobiose/alpha-1,5-L-Arabinotriose/alpha-1,5-L-Arabinotetraose is linked to LMOSLCC2378_0299 [msmX] (relation type not given)
Chitobiose is linked to LMOSLCC2378_0299 [msmX] (relation type not given)
Manganese is linked to the complex of mntB + mntC + mntA (relation type not given)
D-Glucose/D-Mannose is linked to LMOSLCC2378_0299 [msmX] (relation type not given)
Adenosine/Inosine/Uridine is linked to the complex of tcsA + LMOSLCC2378_1407 [nupC] + LMOSLCC2378_1405 [nupA] + LMOSLCC2378_1406 [nupB] (relation type not given)
Zinc cation is linked to the complex of zurA/LMOSLCC2378_0170 [znuC] + zurM/LMOSLCC2378_0171 [znuB] + LMOSLCC2378_1692 [znuA]/LMOSLCC2378_0169 [znuA] (relation type not given)
Cobalt ion is linked to the complex of cbiQ + cbiM + cbiO-1 + cbiN (relation type not given)
Nickel is linked to the complex of cbiQ + cbiM + cbiO-1 (relation type not given)
Biotin is linked to LMOSLCC2378_0622 [bioY] (relation type not given)
Biotin is linked to the complex of LMOSLCC2378_2602 [ecfT]/LMOSLCC2378_2637 [ecfT] + cbiO-3 + LMOSLCC2378_0622 [bioY] + cbiO-2 (relation type not given)

## Genes
modA (LMOSLCC2378_1059): molybdenum ABC transporter, molybdenum-binding protein [K02020]
modB (LMOSLCC2378_1058): molybdenum ABC transporter, permease protein [K02018]
modC (LMOSLCC2378_1057): molybdenum ABC transporter, ATP-binding protein [K02017; EC 7.3.2.5]
potD (LMOSLCC2378_0823): spermidine/putrescine ABC transporter, substrate-binding protein [K11069]
potC (LMOSLCC2378_0822): spermidine/putrescine ABC transporter, permease protein [K11070]
potB (LMOSLCC2378_0821): spermidine/putrescine ABC transporter, permease protein [K11071]
potA (LMOSLCC2378_0820): spermidine/putrescine ABC transporter, ATP-binding protein [K11072; EC 7.6.2.11]
gbuC (LMOSLCC2378_1034): glycine betaine/L-proline ABC transporter, glycine betaine/L-proline-binding protein [K02002]
gbuB (LMOSLCC2378_1033): glycine betaine/L-proline ABC transporter, permease protein [K02001]
gbuA (LMOSLCC2378_1032): glycine betaine/L-proline ABC transporter, ATP-binding protein [K02000; EC 7.6.2.9]
bilEB (LMOSLCC2378_1438): bile exclusion locus B [K05845]
opuCC (LMOSLCC2378_1442): glycine betaine/L-proline ABC transporter, glycine betaine/L-proline-binding protein [K05845]
opuCD (LMOSLCC2378_1441): glycine betaine/L-proline ABC transporter, permease protein [K05846]
opuCB (LMOSLCC2378_1443): glycine betaine/L-proline ABC transporter, permease protein [K05846]
bilEA (LMOSLCC2378_1437): bile exclusion locus A [K05847; EC 7.6.2.9]
opuCA (LMOSLCC2378_1444): glycine betaine/L-proline ABC transporter, ATP-binding protein [K05847; EC 7.6.2.9]
LMOSLCC2378_0299: sugar ABC transporter, ATP-binding protein [K10112; EC 7.5.2.-]
LMOSLCC2378_2154: maltose/maltodextrin ABC transporter, maltose/maltodextrin-binding protein [K15770]
LMOSLCC2378_0267: sugar ABC transporter, sugar-binding protein [K15770]
LMOSLCC2378_0268: sugar ABC transporter, permease protein [K15771]
LMOSLCC2378_2153: maltose/maltodextrin ABC transporter, permease protein [K15771]
LMOSLCC2378_0269: sugar ABC transporter, permease protein [K15772]
malD (LMOSLCC2378_2152): maltose/maltodextrin ABC transporter, permease protein [K15772]
LMOSLCC2378_2023: ABC transporter, substrate-binding protein [K17318]
LMOSLCC2378_2025: ABC transporter, permease protein [K17319]
LMOSLCC2378_2024: putative ABC transporter, permease protein [K17320]
tcsA (LMOSLCC2378_1404): CD4+ T-cell-stimulating antigen precursor [K07335]
LMOSLCC2378_1406: sugar ABC transporter, permease protein [K23535]
LMOSLCC2378_1407: sugar ABC transporter, permease protein [K23536]
LMOSLCC2378_1405: sugar ABC transporter, ATP-binding protein [K23537]
pstF (LMOSLCC2378_2503): phosphate ABC transporter, phosphate-binding protein [K02040]
pstC (LMOSLCC2378_2502): phosphate ABC transporter, permease protein [K02037]
pstA (LMOSLCC2378_2501): phosphate ABC transporter, permease protein [K02038]
pstB-1 (LMOSLCC2378_2499): phosphate ABC transporter, ATP-binding protein [K02036; EC 7.3.2.1]
pstB-2 (LMOSLCC2378_2500): phosphate ABC transporter, ATP-binding protein [K02036; EC 7.3.2.1]
glnP (LMOSLCC2378_0861): glutamine ABC transporter, permease/substrate-binding protein [K10036, K10037]
glnQ (LMOSLCC2378_0862): glutamine ABC transporter, ATP-binding protein [K10038; EC 7.4.2.1]
LMOSLCC2378_2353: polar amino acid ABC transporter, substrate-binding protein [K16957]
LMOSLCC2378_2352: polar amino acid ABC transporter, permease protein [K16958]
LMOSLCC2378_2351: similar to polar amino acid ABC transporter, permease protein, C-terminal part [K16959]
hisP (LMOSLCC2378_2350): polar amino acid ABC transporter, ATP-binding protein [K16960; EC 7.4.2.1]
LMOSLCC2378_2318: amino acid ABC transporter, amino acid-binding/permease protein [K17077]
LMOSLCC2378_2319: amino acid ABC transporter, ATP-binding protein [K23060; EC 7.4.2.1]
LMOSLCC2378_0307: ABC transporter, substrate-binding protein [K02073]
LMOSLCC2378_2419: D-methionine ABC transporter, substrate-binding protein [K02073]
LMOSLCC2378_0305: ABC transporter, permease protein [K02072]
metI (LMOSLCC2378_2420): D-methionine ABC transporter, permease protein [K02072]
LMOSLCC2378_0306: ABC transporter, ATP-binding protein [K02071]
metN (LMOSLCC2378_2421): D-methionine ABC transporter, ATP-binding protein [K02071]
oppA (LMOSLCC2378_2227): oligopeptide ABC transporter, oligopeptide-binding protein [K15580]
oppB (LMOSLCC2378_2226): oligopeptide ABC transporter, permease protein [K15581]
oppC (LMOSLCC2378_2225): oligopeptide ABC transporter, permease protein [K15582]
oppD (LMOSLCC2378_2224): oligopeptide ABC transporter, ATP-binding protein [K15583]
oppF (LMOSLCC2378_2223): oligopeptide ABC transporter, ATP-binding protein [K10823]
mntA (LMOSLCC2378_1870): ABC transporter, manganese-binding protein [K19975]
mntC (LMOSLCC2378_1871): manganese ABC transporter, permease protein [K19976]
mntB (LMOSLCC2378_1872): manganese ABC transporter, ATP-binding protein [K19973; EC 7.2.2.5]
LMOSLCC2378_1692: putative ABC transporter, substrate-binding lipoprotein precursor [K09815]
LMOSLCC2378_0169: zinc ABC transporter, zinc-binding protein, lipoprotein [K09815]
LMOSLCC2378_0171: zinc ABC transporter, permease protein [K09816]
zurM (LMOSLCC2378_1462): zinc ABC transporter, permease protein [K09816]
LMOSLCC2378_0170: zinc ABC transporter, ATP-binding protein [K09817; EC 7.2.2.20]
zurA (LMOSLCC2378_1463): zinc ABC transporter, ATP-binding protein [K09817; EC 7.2.2.20]
cbiN (LMOSLCC2378_1210): putative cobalt transport protein [K02009]
cbiM (LMOSLCC2378_1209): cobalamin biosynthesis protein [K02007]
cbiQ (LMOSLCC2378_1211): cobalt transport protein [K02008]
cbiO-1 (LMOSLCC2378_1212): cobalt ABC transporter, ATP-binding protein [K02006]
LMOSLCC2378_0622: BioY family protein [K03523]
LMOSLCC2378_2602: cobalt ABC transporter, permease protein [K16785]
LMOSLCC2378_2637: cobalt transport protein, permease component [K16785]
cbiO-3 (LMOSLCC2378_2604): cobalt ABC transporter, ATP-binding protein [K16786; EC 7.-.-.-]
cbiO-2 (LMOSLCC2378_2603): cobalt ABC transporter, ATP-binding protein [K16787; EC 7.-.-.-]
LMOSLCC2378_1005: ABC transporter, permease protein [K11051]
LMOSLCC2378_1004: ABC transporter, ATP-binding protein [K11050]
tagG (LMOSLCC2378_1088): techoic acid ABC transporter, efflux permease [K09692]
tagH (LMOSLCC2378_1089): techoic acid ABC transporter, ATP-binding protein [K09693; EC 7.5.2.4]
LMOSLCC2378_2375: ABC transporter, permease protein [K09813]
LMOSLCC2378_2583: ABC transporter, permease protein [K09813]
LMOSLCC2378_2376: ABC transporter, ATP-binding protein [K09814; EC 7.6.2.-]
LMOSLCC2378_2582: ABC transporter, ATP-binding protein [K09814; EC 7.6.2.-]
LMOSLCC2378_2143: ABC transporter, permease protein [K11632]
LMOSLCC2378_1767: ABC transporter, permease protein [K11632]
LMOSLCC2378_1768: ABC transporter, ATP-binding protein [K11631]
LMOSLCC2378_2142: ABC transporter, ATP-binding protein [K11631]
ftsX (LMOSLCC2378_2510): cell division ABC transporter, permease protein [K09811]
ftsE (LMOSLCC2378_2511): cell division ATP-binding protein [K09812]
LMOSLCC2378_2307: putative membrane protein [K16919]
LMOSLCC2378_2786: putative permease protein [K16919]
LMOSLCC2378_2308: ABC transporter, ATP-binding protein [K16921]
LMOSLCC2378_2787: ABC transporter, ATP-binding protein [K16921]
LMOSLCC2378_1669: ABC transporter, ATP-binding/permease protein [K18889]
LMOSLCC2378_0126: ABC transporter, ATP-binding/permease protein [K18889]
LMOSLCC2378_1668: ABC transporter, ATP-binding/permease protein [K18890]
LMOSLCC2378_0125: ABC transporter, ATP-binding/permease protein [K18890]
LMOSLCC2378_2760: ABC transporter, ATP-binding/permease protein [K18104; EC 7.6.2.2]
LMOSLCC2378_2766: ABC transporter, ATP-binding/permease protein [K18891]
LMOSLCC2378_2767: ABC transporter, ATP-binding/permease protein [K18892]
LMOSLCC2378_0631: ABC transporter, ATP-binding/permease protein [K18887]
LMOSLCC2378_0632: ABC transporter, ATP-binding/permease protein [K18888]
cydD (LMOSLCC2378_2724): ABC transporter, ATPase and permease components [K16012]
cydC (LMOSLCC2378_2725): ABC transporter, ATP-binding protein [K16013]
LMOSLCC2378_0937: ABC transporter, ATP-binding protein [K18231]
